Alanine, aspartate and glutamate metabolism - Flavobacterium sp. WV_118_3
KEGG pathway flr00250
Organism: Flavobacterium sp. WV_118_3 (Prokaryotes > Bacteria > Bacteroidota > Flavobacterium)
Derived from the reference map by orthology, which does not show that the pathway is active here.
Only part of this genome's gene assignments is listed here.
Class: Metabolism > Amino acid metabolism

Reactions
  L-Glutamine => Ammonia + L-Glutamate. L-Glutamine + H2O <=> L-Glutamate + Ammonia (R00256, EC 6.3.5.5). Catalysed by carbamoyl-phosphate synthase large subunit: carB (ABFU83_10985); carbamoyl-phosphate synthase small subunit: carA (ABFU83_01150).
  L-Glutamine => Carbamoyl phosphate. 2 ATP + L-Glutamine + HCO3- + H2O <=> 2 ADP + Orthophosphate + L-Glutamate + Carbamoyl phosphate (R00575, EC 6.3.5.5). Catalysed by carbamoyl-phosphate synthase large subunit: carB; carbamoyl-phosphate synthase small subunit: carA.
  2-Oxoglutaramate => 2-Oxoglutarate. 2-Oxoglutaramate + H2O <=> 2-Oxoglutarate + Ammonia (R00269, EC 3.5.1.3). Catalysed by omega-amidase: ABFU83_14210.
  L-Glutamine => D-Glucosamine 6-phosphate. L-Glutamine + D-Fructose 6-phosphate <=> L-Glutamate + D-Glucosamine 6-phosphate (R00768, EC 2.6.1.16). Catalysed by glutamine---fructose-6-phosphate transaminase (isomerizing): glmS (ABFU83_16075).
  (S)-1-Pyrroline-5-carboxylate <=> L-Glutamate. (S)-1-Pyrroline-5-carboxylate + NAD+ + 2 H2O <=> L-Glutamate + NADH + H+ (R00707, EC 1.2.1.88). Catalysed by 1-pyrroline-5-carboxylate dehydrogenase: pruA (ABFU83_12660).
  (S)-1-Pyrroline-5-carboxylate <=> L-Glutamate. (S)-1-Pyrroline-5-carboxylate + NADP+ + 2 H2O <=> L-Glutamate + NADPH + H+ (R00708, EC 1.2.1.88). Catalysed by 1-pyrroline-5-carboxylate dehydrogenase: pruA.
  2-Oxosuccinamate => Oxaloacetate. 2-Oxosuccinamate + H2O <=> Oxaloacetate + Ammonia (R00348, EC 3.5.1.3). Catalysed by omega-amidase: ABFU83_14210.
  L-Aspartate => Oxaloacetate. L-Aspartate + H2O + Oxygen <=> Oxaloacetate + Ammonia + Hydrogen peroxide (R00357, EC 1.4.3.16). Catalysed by L-aspartate oxidase: nadB (ABFU83_03290).
  L-Asparagine => L-Aspartate. L-Asparagine + H2O <=> L-Aspartate + Ammonia (R00485, EC 3.5.1.1). Catalysed by L-asparaginase: ABFU83_02965.
  L-Aspartate => Fumarate. L-Aspartate <=> Fumarate + Ammonia (R00490, EC 4.3.1.1). Catalysed by aspartate ammonia-lyase: aspA (ABFU83_02960), aspA (ABFU83_11065).
  L-Aspartate <=> L-Asparagine. ATP + L-Aspartate + L-Glutamine + H2O <=> AMP + Diphosphate + L-Asparagine + L-Glutamate (R00578, EC 6.3.5.4). Catalysed by asparagine synthase (glutamine-hydrolysing): asnB (ABFU83_10725).
  N6-(1,2-Dicarboxyethyl)-AMP => Fumarate. N6-(1,2-Dicarboxyethyl)-AMP <=> Fumarate + AMP (R01083, EC 4.3.2.2). Catalysed by adenylosuccinate lyase: purB (ABFU83_09870).
  N-(L-Arginino)succinate => Fumarate. N-(L-Arginino)succinate <=> Fumarate + L-Arginine (R01086, EC 4.3.2.1). Catalysed by argininosuccinate lyase: argH (ABFU83_08465).
